One subsystem of Burkholderia.gladioli_15_model (LanCong07/maize), a genome-scale metabolic model of Burkholderia gladioli: 3 reactions and 2 genes.
The model file names no subsystems; reactions are grouped by the subsystem or pathway that their identifiers have in BiGG, VMH, KEGG or MetaCyc, so a group may be only a fragment of its pathway.

1. Amidase, EC 3.5.1.11, 3.5.1.4
   H2O + 2 Phenylacetamide -> Ammonium + Phenylacetic acid  (cytosol)
   Genes: bin1_SPAdes_re_assembly_contigs_fa_21

2. 3-dehydroquinate dehydratase, irreversible, EC 4.2.1.10
   3-Dehydroquinate -> 3-Dehydroshikimate + H2O  (cytosol)
   Genes: bin1_SPAdes_re_assembly_contigs_fa_7

3. Shikimate dehydrogenase, EC 1.1.1.25, 1.1.1.282
   3-Dehydroshikimate + H+ + NADPH <-> NADP+ + Shikimate  (cytosol)

Genes: bin1_SPAdes_re_assembly_contigs_fa_21, bin1_SPAdes_re_assembly_contigs_fa_7

Subsystem: Tyrosine, Tryptophan, and Phenylalanine Metabolism